panAcidaminococcus_fermentans (opencobra/cobratoolbox): Nucleotide interconversion
Organism: Acidaminococcus fermentans DSM 20731
56 reactions and 21 genes.

reaction | equation | compartment | EC | gene rule | PMID
deoxycytidine kinase | ATP + Deoxycytidine <=> ADP + dCMP + H+ | cytosol | - | - | -
Cytidylate Kinase (dCMP) | ATP + dCMP <=> ADP + dCDP | cytosol | 2.7.4.13, 2.7.4.14, 2.7.4.25 | g.2555.peg.56 | -
adenylate kinase (dCTP) | AMP + dCTP <=> ADP + dCDP | cytosol | - | 591001.3.peg.1904 | -
Nucleoside-Diphosphate Kinase (ATP:dCDP) | ATP + dCDP <=> ADP + dCTP | cytosol | 2.7.4.6 | - | -
Adenylate Kinase | AMP + ATP <=> 2 ADP | cytosol | 2.7.4.3 | 591001.3.peg.1904 | -
adenylate kinase (Inorganic triphosphate) | AMP + triphosphate(5-) <=> ADP + Diphosphate | cytosol | 2.7.4.3 | g.2555.peg.1124 | -
Adentylate Kinase (GTP) | AMP + GTP <=> ADP + GDP | cytosol | 2.7.4.10, 2.7.4.4 | 591001.3.peg.1904 | -
ADPribose Diphosphatase | ADPribose + H2O => AMP + 2 H+ + alpha-D-Ribose 5-phosphate | cytosol | 3.6.1.13 | g.2555.peg.1492 | -
Adenylosuccinate Synthase | L-aspartate + GTP + IMP => N6-(1,2-Dicarboxyethyl)-AMP + GDP + 2 H+ + phosphate | cytosol | 6.3.4.4 | 591001.3.peg.47 | -
3, 5-Bisphosphate Nucleotidase | H2O + adenosine 3,5-bismonophosphate(4-) => AMP + phosphate | cytosol | 3.1.3.7, 3.1.3.97 | unknown gene | -
ATPcytidine 5-Phosphotransferase | ATP + Cytidine => ADP + CMP + H+ | cytosol | 2.7.1.213, 2.7.1.48 | g.2555.peg.1003 | -
cytidine kinase (GTP) | Cytidine + GTP => CMP + GDP + H+ | cytosol | 2.7.1.213, 2.7.1.48 | g.2555.peg.1003 | -
Cytidylate Kinase (CMP) | ATP + CMP <=> ADP + CDP | cytosol | 2.7.4.14, 2.7.4.25 | g.2555.peg.56 | -
adenylate kinase (CTP) | AMP + CTP <=> ADP + CDP | cytosol | - | 591001.3.peg.1904 | -
Nucleoside-Diphosphate Kinase (ATP:CDP) | ATP + CDP <=> ADP + CTP | cytosol | 2.7.4.6 | - | -
ribonucleoside-triphosphate reductase (CTP) | CTP + Reduced thioredoxin => dCTP + H2O + Oxidized thioredoxin | cytosol | 1.17.4.2 | g.2555.peg.809 or g.2555.peg.540 | -
Deoxyguanylate Kinase (dGMP:ATP) | ATP + dGMP <=> ADP + dGDP | cytosol | 2.7.4.12, 2.7.4.13, 2.7.4.8 | g.2555.peg.491 or g.2555.peg.491 | -
adenylate kinase (dGTP) | AMP + dGTP <=> ADP + dGDP | cytosol | - | 591001.3.peg.1904 | -
Nucleoside-Diphosphate Kinase (ATP:dGDP) | ATP + dGDP <=> ADP + dGTP | cytosol | 2.7.4.6 | - | -
IMP Dehydrogenase | H2O + IMP + NAD+ => H+ + NADH + Xanthosine 5-phosphate | cytosol | 1.1.1.205 | 591001.3.peg.1250 | -
GMP Synthase | ATP + L-glutamine + H2O + Xanthosine 5-phosphate => AMP + L-glutamate + GMP + 2 H+ + Diphosphate | cytosol | 6.3.5.2 | 591001.3.peg.700 | -
Guanylate Kinase (GMP:ATP) | ATP + GMP <=> ADP + GDP | cytosol | 2.7.4.8 | g.2555.peg.491 or g.2555.peg.491 | -
guanylate kinase (GMPdATP) | dATP + GMP <=> dADP + GDP | cytosol | 2.7.4.8 | g.2555.peg.491 | -
adenylate kinase (dATP) | AMP + dATP <=> ADP + dADP | cytosol | - | 591001.3.peg.1904 | -
Nucleoside-Diphosphate Kinase (ATP:dADP) | ATP + dADP <=> ADP + dATP | cytosol | 2.7.4.6 | - | -
ATP:AMP Phosphotransferase Ec:2.7.4.11 | ATP + dAMP(2-) <=> ADP + dADP | cytosol | - | g.2555.peg.1124 | -
5-Nucleotidase (GMP) | GMP + H2O => Guanosine + phosphate | cytosol | 3.1.3.5 | g.2555.peg.1693 | -
Guanosine ribohydrolase | Guanosine + H2O => Guanine + D-ribose | cytosol | 3.2.2.1, 3.2.2.8 | g.2555.peg.417 or g.2555.peg.1341 | -
Guanosine Aminohydrolase | Guanosine + H2O + H+ <=> Ammonium + xanthosine | cytosol | 3.5.4.15 | g.2555.peg.2036 | -
Xanthosine hydrolase | H2O + xanthosine => D-ribose + Xanthine | cytosol | 3.2.2.1 | g.2555.peg.1341 or g.2555.peg.417 | -
5-Nucleotidase (XMP) | H2O + Xanthosine 5-phosphate => phosphate + xanthosine | cytosol | 3.1.3.5 | g.2555.peg.1693 | -
Inosine hydrolase | H2O + Inosine => Hypoxanthine + D-ribose | cytosol | 3.2.2.1, 3.2.2.2, 3.2.2.8 | g.2555.peg.1341 or g.2555.peg.417 | -
Nucleoside-Diphosphate Kinase (ATP:GDP) | ATP + GDP <=> ADP + GTP | cytosol | 2.7.4.6 | - | -
Nucleoside-Diphosphate Kinase (ATP:UDP) | ATP + UDP <=> ADP + UTP | cytosol | 2.7.4.6 | - | -
CTP Synthase (NH3) | ATP + Ammonium + UTP => ADP + CTP + 2 H+ + phosphate | cytosol | 6.3.4.2 | g.2555.peg.473 or g.2555.peg.1299 | -
UTPcytidine 5-phosphotransferase | Cytidine + UTP => CMP + H+ + UDP | cytosol | - | g.2555.peg.1003 | -
ribonucleoside-triphosphate reductase (UTP) | Reduced thioredoxin + UTP => dUTP + H2O + Oxidized thioredoxin | cytosol | 1.17.4.2 | g.2555.peg.540 or g.2555.peg.809 | -
adenylate kinase (dUTP) | AMP + dUTP <=> ADP + dUDP | cytosol | - | 591001.3.peg.1904 | -
Nucleoside-Diphosphate Kinase (ATP:dUDP) | ATP + dUDP <=> ADP + dUTP | cytosol | 2.7.4.6 | - | -
ATP:dUMP Phosphotransferase | ATP + dUMP <=> ADP + dUDP | cytosol | - | g.2555.peg.491 | -
Uridine triphosphate:AMP phosphotransferase | AMP + UTP <=> ADP + UDP | cytosol | - | 591001.3.peg.1904 | -
5-Nucleotidase (dAMP) | dAMP(2-) + H2O => 2-deoxyadenosine + phosphate | cytosol | 3.1.3.5, 3.1.3.89 | g.2555.peg.1693 | -
5-Nucleotidase (AMP) | AMP + H2O => Adenosine + phosphate | cytosol | 3.1.3.5 | g.2555.peg.1693 | -
Adenosine Kinase | Adenosine + ATP => ADP + AMP + H+ | cytosol | 2.7.1.20, 2.7.1.74 | g.2555.peg.1672 | -
5-Nucleotidase (dGMP) | dGMP + H2O => Deoxyguanosine + phosphate | cytosol | 3.1.3.5, 3.1.3.89 | g.2555.peg.1693 | -
guanosine-3,5-bis(diphosphate) 3-diphosphatase | H2O + Guanosine 3,5-bis(diphosphate) => GDP + Diphosphate | cytosol | 3.1.7.2 | g.2555.peg.2038 | -
ribonucleoside-triphosphate reductase (ATP) | ATP + Reduced thioredoxin => dATP + H2O + Oxidized thioredoxin | cytosol | 1.17.4.2 | g.2555.peg.540 or g.2555.peg.809 | -
ribonucleoside-triphosphate reductase (GTP) | GTP + Reduced thioredoxin => dGTP + H2O + Oxidized thioredoxin | cytosol | 1.17.4.2 | g.2555.peg.809 or g.2555.peg.540 | -
Thymidine Kinase (ATP:Thymidine) | ATP + Thymidine => ADP + dTMP + H+ | cytosol | 2.7.1.145, 2.7.1.21 | - | -
DTMP Kinase | ATP + dTMP => ADP + dTDP | cytosol | 2.7.4.12, 2.7.4.13, 2.7.4.9 | g.2555.peg.1112 | -
adenylate kinase (dTTP) | AMP + dTTP <=> ADP + dTDP | cytosol | - | 591001.3.peg.1904 | -
Nucleoside-Diphosphate Kinase (ATP:dTDP) | ATP + dTDP <=> ADP + dTTP | cytosol | 2.7.4.6 | - | -
Nucleoside triphosphate pyrophosphorylase (dttp) | dTTP + H2O => dTMP + H+ + Diphosphate | cytosol | 3.6.1.19, 3.6.1.9 | - | -
UMP Kinase | ATP + UMP <=> ADP + UDP | cytosol | 2.7.4.14, 2.7.4.22, 2.7.4.4 | 591001.3.peg.1356 | -
ITPcytidine 5-phosphotransferase | Cytidine + ITP(3-) => CMP + H+ + IDP(3-) | cytosol | - | g.2555.peg.56 | -
Nucleoside-Diphosphate Kinase (ATP:IDP) | ATP + IDP(3-) <=> ADP + ITP(3-) | cytosol | 2.7.4.6 | - | -